N-glycan biosynthesis in Saccharomyces cerevisiae S288C
Subsystem of The Consensus Genome-Scale Metabolic Model of Yeast (hongzhonglu/digital_cell_course), a genome-scale metabolic model of Saccharomyces cerevisiae S288C. It holds 8 reactions and 19 genes.

1. alpha 1,2-mannosyltransferase, EC 2.4.1.-
   beta-D-mannosyldiacetylchitobiosyldiphosphodolichol + GDP-alpha-D-mannose + H+ => alpha-D-mannosyl-beta-D-mannosyldiacetylchitobiosyldiphosphodolichol + GDP  (Golgi)
   Genes: KTR4 [YBR199W] or KTR3 [YBR205W] or KRE2 [YDR483W] or YUR1 [YJL139C] or KTR2 [YKR061W] or KTR5 [YNL029C] or KTR1 [YOR099W] or KTR6 [YPL053C]
   Evidence: PMID 14752117, 21623372, 8631921, 9020857
   Note: model.S(604,171) curated (PR #222)

2. dolichyl-phosphate D-mannosyltransferase, EC 2.4.1.83
   dolichyl phosphate [cytoplasm] + GDP-alpha-D-mannose [cytoplasm] => dolichyl D-mannosyl phosphate [endoplasmic reticulum] + GDP [cytoplasm] + H+ [cytoplasm]
   Genes: DPM1 [YPR183W]
   Note: model.S(601,318) curated (PR #222)

3. dolichyl-phosphate-mannose--protein mannosyltransferase, EC 2.4.1.109
   dolichyl D-mannosyl phosphate => dolichyl phosphate + mannan  (endoplasmic reticulum)
   Genes: (PMT2 [YAL023C] and PMT1 [YDL095W]) or PMT5 [YDL093W] or PMT4 [YJR143C] or PMT3 [YOR321W]
   Note: model.S(602,319) curated (PR #222)

4. Dol-P-Man:Man(7)GlcNAc(2)-PP-Dol alpha-1,6-mannosyltransferase (EC 2.4.1.260) (Asparagine-linked glycosylation protein 12) (Dolichyl-P-Man:Man(7)GlcNAc(2)-PP-dolichyl-alpha-1,6-mannosyltransferase) (Extracellular mutant protein 39) (Mannosyltransferase ALG12)
   dolichyl D-mannosyl phosphate + G10596 <=> dolichyl phosphate + G10597  (endoplasmic reticulum)
   Genes: ALG12 [YNR030W]
   Note: added after new annotation (PR #142)

5. dolichyl beta-D-glucosyl phosphate:D-Man-alpha-(1->2)-D-Man-alpha-(1->2)-D-Man-alpha-(1->3)-[D-Man-alpha-(1->2)-D-Man-alpha-(1->3)-[D-Man-alpha-(1->2)-D-Man-alpha-(1->6)]-D-Man-alpha-(1->6)]-D-Man-beta-(1->4)-D-GlcNAc-beta-(1->4)-D-GlcNAc-diphosphodolichol alpha-1,3-glucosyltransferase, EC 2.4.1.267
   H+ + Dolichyl beta-D-glucosyl phosphate + G00007 <=> dolichyl phosphate + G10598  (endoplasmic reticulum)
   Genes: ALG6 [YOR002W]
   Note: added after new annotation (PR #142) | model.S(602,3681) curated (PR #222)

6. dolichyl beta-D-glucosyl phosphate:D-Glc-alpha-(1->3)-D-Man-alpha-(1->2)-D-Man-alpha-(1->2)-D-Man-alpha-(1->3)-[D-Man-alpha-(1->2)-D-Man-alpha-(1->3)-[D-Man-alpha-(1->2)-D-Man-alpha-(1->6)]-D-Man-alpha-(1->6)]-D-Man-beta-(1->4)-D-GlcNAc-beta-(1->4)-D-GlcNAc-diphosphodolichol alpha-1,3-glucosyltransferase, EC 2.4.1.265
   H+ + Dolichyl beta-D-glucosyl phosphate + G10598 <=> dolichyl phosphate + G10599  (endoplasmic reticulum)
   Genes: ALG8 [YOR067C]
   Note: added after new annotation (PR #142) | model.S(602,3682) curated (PR #222)

7. Endoplasmic reticulum mannosyl-oligosaccharide 1,2-alpha-mannosidase (EC 3.2.1.113) (ER alpha-1,2-mannosidase) (Man(9)-alpha-mannosidase), EC 3.2.1.-
   4 H2O + G00011 <=> G00012 + 4 D-mannose  (endoplasmic reticulum)
   Genes: MNS1 [YJR131W] or MNL2 [YLR057W]
   Note: added after new annotation (PR #142)

8. alpha 1,2-mannosyloligosaccharide alpha-D-mannohydrolase, EC 3.2.1.113, 3.2.1.-
   H2O + G00011 <=> G10694 + D-mannose  (endoplasmic reticulum)
   Genes: MNS1 [YJR131W] or MNL2 [YLR057W]
   Note: added after new annotation (PR #142)